Vitamin A metabolism in Aeromonas veronii AMC34
Subsystem of AGORA2 Aeromonas veronii AMC34, a genome-scale metabolic model of Aeromonas veronii AMC34, version 2.01. It holds 4 reactions and 11 genes.

1. Retinol Dehydrogenase (All-Trans) (RDH1), EC 1.1.1.1, 1.1.1.105
   NAD+ + All-trans-Retinol ⇌ H+ + NADH + All-trans-Retinal  (cytosol)
   Genes: WP_005344335.1 or WP_005347214.1 or HMPREF1168_RS17720 or WP_005344772.1 or HMPREF1168_RS17920 or WP_005347225.1 or HMPREF1168_RS10920

2. Retinol Isomerase (11-Cis) (RETI1), EC 5.2.1.7
   All-trans-Retinol ⇌ 11-cis-retinol  (cytosol)
   Genes: WP_005336839.1 or WP_005343540.1

3. Long-Chain-Alcohol O-Fatty-Acyltransferase (HMR_6671), EC 2.3.1.75, 2.3.1.76, 2.3.1.135
   Palmitoyl-CoA (n-C16:0CoA) + 11-cis-retinol ⇌ 11-Cis-Retinyl-Palmitate + CoA  (cytosol)
   Genes: HMPREF1168_RS00625 or WP_005341131.1

4. Acyl-CoA:retinol O-acyltransferase (RTNLAT)
   Acyl coenzyme A + All-trans-Retinol ⇌ Retinyl Ester + CoA + H+  (cytosol)
   Genes: HMPREF1168_RS00625 or WP_005341131.1